One subsystem of Bifidobacterium longum NCC2705 (yash-yadav-official/Community_FastSL), a genome-scale metabolic model of Bifidobacterium longum NCC2705: 121 reactions and 71 genes.

1. 4-aminobenzoic acid transport via proton symport
   4-Aminobenzoate [extracellular] + H+ [extracellular] => 4-Aminobenzoate [cytoplasm] + H+ [cytoplasm]

2. Acetaldehyde Reversible Transport
   acetaldehyde [extracellular] <=> acetaldehyde [cytoplasm]

3. N-Acetyl-D-glucosamine transport via ABC system
   N-acetyl-D-glucosamine [extracellular] + ATP [cytoplasm] + H2O [cytoplasm] => N-acetyl-D-glucosamine [cytoplasm] + ADP [cytoplasm] + H+ [cytoplasm] + phosphate [cytoplasm]
   Genes: 206672.9.peg.203 and 206672.9.peg.204 and 206672.9.peg.205 and 206672.9.peg.206

4. Acetate Reversible Transport via Proton Symport
   acetate [extracellular] + H+ [extracellular] <=> acetate [cytoplasm] + H+ [cytoplasm]

5. L-alanyl-L-aspartate transport via ABC system
   L-alanyl-L-aspartate [extracellular] + ATP [cytoplasm] + H2O [cytoplasm] => ADP [cytoplasm] + L-alanyl-L-aspartate [cytoplasm] + H+ [cytoplasm] + phosphate [cytoplasm]
   Genes: 206672.9.peg.1136 or 206672.9.peg.205 or 206672.9.peg.245 or 206672.9.peg.521 or 206672.9.peg.867

6. L-alanyl-L-glutamine transport via ABC system
   L-alanyl-L-glutamine [extracellular] + ATP [cytoplasm] + H2O [cytoplasm] => ADP [cytoplasm] + L-alanyl-L-glutamine [cytoplasm] + H+ [cytoplasm] + phosphate [cytoplasm]
   Genes: 206672.9.peg.1136 or 206672.9.peg.205 or 206672.9.peg.245 or 206672.9.peg.521 or 206672.9.peg.867

7. L-alanyl-L-glutamate transport via ABC system
   L-alanyl-L-glutamate [extracellular] + ATP [cytoplasm] + H2O [cytoplasm] => ADP [cytoplasm] + L-alanyl-L-glutamate [cytoplasm] + H+ [cytoplasm] + phosphate [cytoplasm]
   Genes: 206672.9.peg.1136 or 206672.9.peg.205 or 206672.9.peg.245 or 206672.9.peg.521 or 206672.9.peg.867

8. L-alanylglycine transport via ABC system
   L-alanylglycine [extracellular] + ATP [cytoplasm] + H2O [cytoplasm] => ADP [cytoplasm] + L-alanylglycine [cytoplasm] + H+ [cytoplasm] + phosphate [cytoplasm]
   Genes: 206672.9.peg.1136 or 206672.9.peg.205 or 206672.9.peg.245 or 206672.9.peg.521 or 206672.9.peg.867

9. L-alanyl-L-histidine transport via ABC system
   L-alanyl-L-histidine [extracellular] + ATP [cytoplasm] + H2O [cytoplasm] => ADP [cytoplasm] + L-alanyl-L-histidine [cytoplasm] + H+ [cytoplasm] + phosphate [cytoplasm]
   Genes: 206672.9.peg.1136 or 206672.9.peg.205 or 206672.9.peg.245 or 206672.9.peg.521 or 206672.9.peg.867

10. L-alanyl-L-leucine transport via ABC system
   L-alanyl-L-leucine [extracellular] + ATP [cytoplasm] + H2O [cytoplasm] => ADP [cytoplasm] + L-alanyl-L-leucine [cytoplasm] + H+ [cytoplasm] + phosphate [cytoplasm]
   Genes: 206672.9.peg.1136 or 206672.9.peg.205 or 206672.9.peg.245 or 206672.9.peg.521 or 206672.9.peg.867

11. L-alanyl-L-threonine transport via ABC system
   L-alanyl-L-threonine [extracellular] + ATP [cytoplasm] + H2O [cytoplasm] => ADP [cytoplasm] + L-alanyl-L-threonine [cytoplasm] + H+ [cytoplasm] + phosphate [cytoplasm]
   Genes: 206672.9.peg.1136 or 206672.9.peg.205 or 206672.9.peg.245 or 206672.9.peg.521 or 206672.9.peg.867

12. L-Alanine Reversible Transport via Proton Symport
   L-alanine [extracellular] + H+ [extracellular] <=> L-alanine [cytoplasm] + H+ [cytoplasm]

13. L-arabinose transport via ABC system, EC 3.6.3.17
   L-arabinose [extracellular] + ATP [cytoplasm] + H2O [cytoplasm] => ADP [cytoplasm] + L-arabinose [cytoplasm] + H+ [cytoplasm] + phosphate [cytoplasm]
   Genes: (206672.9.peg.1424 and 206672.9.peg.1425 and 206672.9.peg.1426 and 206672.9.peg.1439 and 206672.9.peg.1441) or (206672.9.peg.1748 and 206672.9.peg.1749)

14. L-asparagine reversible transport via proton symport
   L-asparagine [extracellular] + H+ [extracellular] <=> L-asparagine [cytoplasm] + H+ [cytoplasm]

15. L-aspartate reversible transport via proton symport
   L-aspartate(1-) [extracellular] + H+ [extracellular] <=> L-aspartate(1-) [cytoplasm] + H+ [cytoplasm]

16. Biotin transport via ABC system
   ATP [cytoplasm] + Biotin [extracellular] + H2O [cytoplasm] => ADP [cytoplasm] + Biotin [cytoplasm] + H+ [cytoplasm] + phosphate [cytoplasm]
   Genes: 206672.9.peg.1582

17. calcium transport via ABC system, EC 3.6.3, 3.6.3.8
   ATP [cytoplasm] + calcium(2+) [extracellular] + H2O [cytoplasm] => ADP [cytoplasm] + calcium(2+) [cytoplasm] + H+ [cytoplasm] + phosphate [cytoplasm]

18. cadmium transport out via ABC system, EC 3.6.3.3, 3.6.3.46
   ATP [cytoplasm] + Cadmium [cytoplasm] + H2O [cytoplasm] => ADP [cytoplasm] + Cadmium [extracellular] + H+ [cytoplasm] + phosphate [cytoplasm]
   Genes: 206672.9.peg.1154 or 206672.9.peg.741

19. cadmium transport out via antiport, reversible
   Cadmium [cytoplasm] + H+ [extracellular] + potassium [extracellular] <=> Cadmium [extracellular] + H+ [cytoplasm] + potassium [cytoplasm]
   Genes: 206672.9.peg.159

20. potassium proton antiporter
   H+ [extracellular] + potassium [cytoplasm] <=> H+ [cytoplasm] + potassium [extracellular]
   Genes: 206672.9.peg.749 and 206672.9.peg.750

21. Zinc transport out via antiport
   H+ [extracellular] + potassium [extracellular] + Zinc [cytoplasm] <=> H+ [cytoplasm] + potassium [cytoplasm] + Zinc [extracellular]
   Genes: 206672.9.peg.159

22. zinc transport via ABC system, EC 3.6.3.5
   ATP [cytoplasm] + H2O [cytoplasm] + Zinc [extracellular] => ADP [cytoplasm] + H+ [cytoplasm] + phosphate [cytoplasm] + Zinc [cytoplasm]
   Genes: 206672.9.peg.696 and 206672.9.peg.697 and 206672.9.peg.698 and 206672.9.peg.836

23. L-cysteinylglycine transport via ABC system
   ATP [cytoplasm] + L-cysteinylglycine [extracellular] + H2O [cytoplasm] => ADP [cytoplasm] + L-cysteinylglycine [cytoplasm] + H+ [cytoplasm] + phosphate [cytoplasm]
   Genes: 206672.9.peg.1136 or 206672.9.peg.205 or 206672.9.peg.245 or 206672.9.peg.521 or 206672.9.peg.867

24. CO2 Transporter via Diffusion
   CO2 [extracellular] <=> CO2 [cytoplasm]

25. cobalt transport in/out via permease (no H+)
   Co2+ [cytoplasm] <=> Co2+ [extracellular]
   Genes: 206672.9.peg.306

26. L-cysteine reversible transport via proton symport
   L-cysteine [extracellular] + H+ [extracellular] <=> L-cysteine [cytoplasm] + H+ [cytoplasm]

27. Dephospho-CoA transporter, irreversible
   Dephospho-CoA [extracellular] + 2 H+ [extracellular] => Dephospho-CoA [cytoplasm] + 2 H+ [cytoplasm]

28. Deoxyribose transport via ABC system
   ATP [cytoplasm] + 2-deoxy-D-ribose [extracellular] + H2O [cytoplasm] => ADP [cytoplasm] + 2-deoxy-D-ribose [cytoplasm] + H+ [cytoplasm] + phosphate [cytoplasm]
   Genes: 206672.9.peg.38

29. Ethanol Reversible Transport
   ethanol [extracellular] <=> ethanol [cytoplasm]

30. iron (II) transport via ABC system
   ATP [cytoplasm] + Fe2+ [extracellular] + H2O [cytoplasm] => ADP [cytoplasm] + Fe2+ [cytoplasm] + H+ [cytoplasm] + phosphate [cytoplasm]

31. iron (III) transport via ABC system, EC 3.6.3.30
   ATP [cytoplasm] + Fe3+ [extracellular] + H2O [cytoplasm] => ADP [cytoplasm] + Fe3+ [cytoplasm] + H+ [cytoplasm] + phosphate [cytoplasm]

32. Folate secretion
   Folate [cytoplasm] => Folate [extracellular]

33. formate transport in via proton symport
   Formate [extracellular] + H+ [extracellular] <=> Formate [cytoplasm] + H+ [cytoplasm]

34. D-fructose transport in via proton symport reversible
   D-Fructose [extracellular] + H+ [extracellular] <=> D-Fructose [cytoplasm] + H+ [cytoplasm]

35. D-galactose transport via ABC system, EC 3.6.3.17
   ATP [cytoplasm] + D-Galactose [extracellular] + H2O [cytoplasm] => ADP [cytoplasm] + D-Galactose [cytoplasm] + H+ [cytoplasm] + phosphate [cytoplasm]

36. Galactose Transport (Uniport)
   D-Galactose [extracellular] <=> D-Galactose [cytoplasm]
   Genes: 206672.9.peg.679

37. Galacto-N-biose transport via ABC system
   ATP [cytoplasm] + Galacto-N-biose [extracellular] + H2O [cytoplasm] => ADP [cytoplasm] + Galacto-N-biose [cytoplasm] + H+ [cytoplasm] + phosphate [cytoplasm]
   Genes: (206672.9.peg.995 and 206672.9.peg.996 and 206672.9.peg.997) or (206672.9.peg.1692 and 206672.9.peg.1693 and 206672.9.peg.1694)

38. Galacto-N-biose phosphate galactosyltransferase, cytoplasmic
   Galacto-N-biose + phosphate => N-acetyl-D-glucosamine + (2R,3R,4S,5R,6R)-3,4,5-trihydroxy-6-(hydroxymethyl)oxan-2-yl phosphate  (cytoplasm)
   Genes: 206672.9.peg.1696

39. glucuronate transport in via proton symport
   D-glucuronate [extracellular] + H+ [extracellular] <=> D-glucuronate [cytoplasm] + H+ [cytoplasm]

40. D-glucose transport via ABC system, EC 3.6.3.17
   ATP [cytoplasm] + D-glucose [extracellular] + H2O [cytoplasm] => ADP [cytoplasm] + D-glucose [cytoplasm] + H+ [cytoplasm] + phosphate [cytoplasm]
   Genes: 206672.9.peg.1424 and 206672.9.peg.1425 and 206672.9.peg.1426 and 206672.9.peg.1439 and 206672.9.peg.1441

41. L-glutamine transport via ABC system, EC 3.6.3.21
   ATP [cytoplasm] + L-glutamine [extracellular] + H2O [cytoplasm] => ADP [cytoplasm] + L-glutamine [cytoplasm] + H+ [cytoplasm] + phosphate [cytoplasm]
   Genes: 206672.9.peg.81

42. L-glutamate transport via proton symport, reversible
   L-glutamate(1-) [extracellular] + H+ [extracellular] <=> L-glutamate(1-) [cytoplasm] + H+ [cytoplasm]

43. Glycyl-L-asparagine transport via ABC system
   ATP [cytoplasm] + Glycyl-L-asparagine [extracellular] + H2O [cytoplasm] => ADP [cytoplasm] + Glycyl-L-asparagine [cytoplasm] + H+ [cytoplasm] + phosphate [cytoplasm]
   Genes: 206672.9.peg.1136 or 206672.9.peg.205 or 206672.9.peg.245 or 206672.9.peg.521 or 206672.9.peg.867

44. Glycyl-L-aspartate transport via ABC system
   ATP [cytoplasm] + Glycyl-L-aspartate [extracellular] + H2O [cytoplasm] => ADP [cytoplasm] + Glycyl-L-aspartate [cytoplasm] + H+ [cytoplasm] + phosphate [cytoplasm]
   Genes: 206672.9.peg.1136 or 206672.9.peg.205 or 206672.9.peg.245 or 206672.9.peg.521 or 206672.9.peg.867

45. Gly-Cys ABC transporter
   ATP [cytoplasm] + Gly-Cys [extracellular] + H2O [cytoplasm] => ADP [cytoplasm] + Gly-Cys [cytoplasm] + H+ [cytoplasm] + phosphate [cytoplasm]
   Genes: 206672.9.peg.1136 or 206672.9.peg.205 or 206672.9.peg.245 or 206672.9.peg.521 or 206672.9.peg.867

46. Glycerol Transport via Channel
   Glycerol [cytoplasm] <=> Glycerol [extracellular]
   Genes: 206672.9.peg.1155

47. Glycyl-L-glutamine transport via ABC system
   ATP [cytoplasm] + Glycyl-L-glutamine [extracellular] + H2O [cytoplasm] => ADP [cytoplasm] + Glycyl-L-glutamine [cytoplasm] + H+ [cytoplasm] + phosphate [cytoplasm]
   Genes: 206672.9.peg.1136 or 206672.9.peg.205 or 206672.9.peg.245 or 206672.9.peg.521 or 206672.9.peg.867

48. Glycyl-L-glutamate transport via ABC system
   ATP [cytoplasm] + Glycyl-L-glutamate [extracellular] + H2O [cytoplasm] => ADP [cytoplasm] + Glycyl-L-glutamate [cytoplasm] + H+ [cytoplasm] + phosphate [cytoplasm]
   Genes: 206672.9.peg.1136 or 206672.9.peg.205 or 206672.9.peg.245 or 206672.9.peg.521 or 206672.9.peg.867

49. Transport of Glycylleucine by the Apical Pept1 Amino Acid Transporters
   Glycylleucine [extracellular] + H+ [extracellular] => Glycylleucine [cytoplasm] + H+ [cytoplasm]
   Genes: 206672.9.peg.1136 or 206672.9.peg.205 or 206672.9.peg.245 or 206672.9.peg.521 or 206672.9.peg.867

50. Glycyl-L-methionine transport via ABC system
   ATP [cytoplasm] + Glycyl-L-methionine [extracellular] + H2O [cytoplasm] => ADP [cytoplasm] + Glycyl-L-methionine [cytoplasm] + H+ [cytoplasm] + phosphate [cytoplasm]
   Genes: 206672.9.peg.1136 or 206672.9.peg.205 or 206672.9.peg.245 or 206672.9.peg.521 or 206672.9.peg.867

51. Glycyl-L-phenylalanine transport via ABC system
   ATP [cytoplasm] + Glycylphenylalanine [extracellular] + H2O [cytoplasm] => ADP [cytoplasm] + Glycylphenylalanine [cytoplasm] + H+ [cytoplasm] + phosphate [cytoplasm]
   Genes: 206672.9.peg.1136 or 206672.9.peg.205 or 206672.9.peg.245 or 206672.9.peg.521 or 206672.9.peg.867

52. Glycyl-L-proline transport via ABC system
   ATP [cytoplasm] + Glycylproline [extracellular] + H2O [cytoplasm] => ADP [cytoplasm] + Glycylproline [cytoplasm] + H+ [cytoplasm] + phosphate [cytoplasm]
   Genes: 206672.9.peg.1136 or 206672.9.peg.205 or 206672.9.peg.245 or 206672.9.peg.521 or 206672.9.peg.867

53. Glycyl-L-tyrosine transport via ABC system
   ATP [cytoplasm] + Glycyl-L-tyrosine [extracellular] + H2O [cytoplasm] => ADP [cytoplasm] + Glycyl-L-tyrosine [cytoplasm] + H+ [cytoplasm] + phosphate [cytoplasm]
   Genes: 206672.9.peg.1136 or 206672.9.peg.205 or 206672.9.peg.245 or 206672.9.peg.521 or 206672.9.peg.867

54. Glycine Reversible Transport via Proton Symport
   Glycine [extracellular] + H+ [extracellular] <=> Glycine [cytoplasm] + H+ [cytoplasm]

55. H2O Transport via Diffusion
   H2O [extracellular] <=> H2O [cytoplasm]

56. Mercury (Hg+2) ABC transporter
   ATP [cytoplasm] + H2O [cytoplasm] + Hg2+ [cytoplasm] => ADP [cytoplasm] + H+ [cytoplasm] + Hg2+ [extracellular] + phosphate [cytoplasm]
   Genes: 206672.9.peg.1154 or 206672.9.peg.741

57. L-histidine reversible transport via proton symport
   H+ [extracellular] + L-histidine [extracellular] <=> H+ [cytoplasm] + L-histidine [cytoplasm]

58. Hypoxanthine Transport
   Hypoxanthine [extracellular] <=> Hypoxanthine [cytoplasm]
   Genes: 206672.9.peg.1601

59. L-isoleucine transport via ABC system
   ATP [cytoplasm] + H2O [cytoplasm] + L-isoleucine [extracellular] => ADP [cytoplasm] + H+ [cytoplasm] + L-isoleucine [cytoplasm] + phosphate [cytoplasm]
   Genes: 206672.9.peg.1768 and 206672.9.peg.1769 and 206672.9.peg.1770 and 206672.9.peg.1771 and 206672.9.peg.1772

60. L-isoleucine reversible transport via proton symport
   H+ [extracellular] + L-isoleucine [extracellular] <=> H+ [cytoplasm] + L-isoleucine [cytoplasm]
   Genes: 206672.9.peg.413

61. lactose transport via ABC system (import)
   ATP [cytoplasm] + H2O [cytoplasm] + Lactose [extracellular] => ADP [cytoplasm] + H+ [cytoplasm] + Lactose [cytoplasm] + phosphate [cytoplasm]

62. L-leucine transport via ABC system
   ATP [cytoplasm] + H2O [cytoplasm] + L-leucine [extracellular] => ADP [cytoplasm] + H+ [cytoplasm] + L-leucine [cytoplasm] + phosphate [cytoplasm]
   Genes: 206672.9.peg.1768 and 206672.9.peg.1769 and 206672.9.peg.1770 and 206672.9.peg.1771 and 206672.9.peg.1772

63. L-leucine reversible transport via proton symport
   H+ [extracellular] + L-leucine [extracellular] <=> H+ [cytoplasm] + L-leucine [cytoplasm]
   Genes: 206672.9.peg.413

64. L-lysine reversible transport via proton symport
   H+ [extracellular] + L-lysinium(1+) [extracellular] <=> H+ [cytoplasm] + L-lysinium(1+) [cytoplasm]

65. L-Lactate Reversible Transport via Proton Symport
   H+ [extracellular] + (S)-lactate [extracellular] <=> H+ [cytoplasm] + (S)-lactate [cytoplasm]

66. maltohexaose transport via ABC system
   ATP [cytoplasm] + H2O [cytoplasm] + Maltohexaose [extracellular] => ADP [cytoplasm] + H+ [cytoplasm] + Maltohexaose [cytoplasm] + phosphate [cytoplasm]
   Genes: 206672.9.peg.1401

67. Maltotriose transport via ABC system, EC 3.6.3
   ATP [cytoplasm] + H2O [cytoplasm] + maltotriose [extracellular] => ADP [cytoplasm] + H+ [cytoplasm] + maltotriose [cytoplasm] + phosphate [cytoplasm]
   Genes: 206672.9.peg.1401

68. maltose transport via ABC system, EC 3.6.3.19
   ATP [cytoplasm] + H2O [cytoplasm] + Maltose [extracellular] => ADP [cytoplasm] + H+ [cytoplasm] + Maltose [cytoplasm] + phosphate [cytoplasm]
   Genes: 206672.9.peg.1401 or (206672.9.peg.1424 and 206672.9.peg.1425 and 206672.9.peg.1426 and 206672.9.peg.1439 and 206672.9.peg.1441)

69. mannotriose transport via ABC transporter
   ATP [cytoplasm] + H2O [cytoplasm] + mannotriose (beta-1,4) [extracellular] => ADP [cytoplasm] + H+ [cytoplasm] + mannotriose (beta-1,4) [cytoplasm] + phosphate [cytoplasm]

70. melibiose transport via ABC system (import)
   ATP [cytoplasm] + H2O [cytoplasm] + Melibiose [extracellular] => ADP [cytoplasm] + H+ [cytoplasm] + Melibiose [cytoplasm] + phosphate [cytoplasm]

71. L-methionyl-L-alanine transport via ABC system
   ATP [cytoplasm] + H2O [cytoplasm] + L-methionyl-L-alanine [extracellular] => ADP [cytoplasm] + H+ [cytoplasm] + L-methionyl-L-alanine [cytoplasm] + phosphate [cytoplasm]
   Genes: 206672.9.peg.1136 or 206672.9.peg.205 or 206672.9.peg.245 or 206672.9.peg.521 or 206672.9.peg.867

72. D-methionine transport via ABC system
   ATP [cytoplasm] + H2O [cytoplasm] + D-Methionine [extracellular] => ADP [cytoplasm] + H+ [cytoplasm] + D-Methionine [cytoplasm] + phosphate [cytoplasm]
   Genes: 206672.9.peg.658 and 206672.9.peg.660

73. L-methionine S-oxide transport via ABC system
   ATP [cytoplasm] + H2O [cytoplasm] + L-Methionine Sulfoxide [extracellular] => ADP [cytoplasm] + H+ [cytoplasm] + L-Methionine Sulfoxide [cytoplasm] + phosphate [cytoplasm]
   Genes: 206672.9.peg.658 and 206672.9.peg.660

74. L-methionine-S-oxide reductase, reversible, EC 1.8.4.13, 1.8.4.14
   L-Methionine Sulfoxide + Reduced thioredoxin <=> H2O + L-methionine + Oxidized thioredoxin  (cytoplasm)
   Genes: 206672.9.peg.1308

75. L-methionine R-oxide transport via ABC system
   ATP [cytoplasm] + H2O [cytoplasm] + L-methionine-R-sulfoxide [extracellular] => ADP [cytoplasm] + H+ [cytoplasm] + L-methionine-R-sulfoxide [cytoplasm] + phosphate [cytoplasm]
   Genes: 206672.9.peg.658 and 206672.9.peg.660

76. L-methionine transport via ABC system
   ATP [cytoplasm] + H2O [cytoplasm] + L-methionine [extracellular] => ADP [cytoplasm] + H+ [cytoplasm] + L-methionine [cytoplasm] + phosphate [cytoplasm]
   Genes: 206672.9.peg.658 and 206672.9.peg.660

77. manganese transport in via proton symport
   H+ [extracellular] + Mn2+ [extracellular] => H+ [cytoplasm] + Mn2+ [cytoplasm]
   Genes: 206672.9.peg.988

78. Transport of Thf, Extracellular
   5-Methyltetrahydrofolate [cytoplasm] => 5-Methyltetrahydrofolate [extracellular]

79. Nicotinic acid transport by proton symport reversible
   H+ [cytoplasm] + Nicotinate [cytoplasm] <=> H+ [extracellular] + Nicotinate [extracellular]

80. sodium transport out via proton antiport
   H+ [extracellular] + Sodium [cytoplasm] => H+ [cytoplasm] + Sodium [extracellular]
   Genes: 206672.9.peg.644

81. Sodium Proton Antiporter (H:Na Is 1:1)
   H+ [extracellular] + Sodium [cytoplasm] <=> H+ [cytoplasm] + Sodium [extracellular]
   Genes: 206672.9.peg.1420 or (206672.9.peg.1420 and 206672.9.peg.820) or 206672.9.peg.644

82. Transport of Ammonium ion, EC 3.2.1.18
   Ammonium [extracellular] <=> Ammonium [cytoplasm]
   Genes: 206672.9.peg.1180

83. nitrate transport via ABC system
   ATP [cytoplasm] + H2O [cytoplasm] + Nitrate [extracellular] => ADP [cytoplasm] + H+ [cytoplasm] + Nitrate [cytoplasm] + phosphate [cytoplasm]
   Genes: 206672.9.peg.110

84. O2 Transport (Diffusion)
   O2 [extracellular] <=> O2 [cytoplasm]

85. Lead (Pb+2) ABC transporter
   ATP [cytoplasm] + H2O [cytoplasm] + Lead [cytoplasm] => ADP [cytoplasm] + H+ [cytoplasm] + Lead [extracellular] + phosphate [cytoplasm]
   Genes: 206672.9.peg.1154 or 206672.9.peg.741

86. L-phenylalanine reversible transport via proton symport
   H+ [extracellular] + L-phenylalanine [extracellular] <=> H+ [cytoplasm] + L-phenylalanine [cytoplasm]
   Genes: 206672.9.peg.1452

87. phosphate transport via ABC system, EC 3.6.3.27
   ATP [cytoplasm] + H2O [cytoplasm] + phosphate [extracellular] => ADP [cytoplasm] + H+ [cytoplasm] + 2 phosphate [cytoplasm]
   Genes: 206672.9.peg.1050 and 206672.9.peg.1051 and 206672.9.peg.1052 and 206672.9.peg.1053

88. Transport of Orthophosphate, EC 3.2.1.18
   H+ [extracellular] + phosphate [extracellular] <=> H+ [cytoplasm] + phosphate [cytoplasm]
   Genes: 206672.9.peg.606

89. Pantothenate transport via ECF transporter
   ATP [cytoplasm] + H2O [cytoplasm] + (R)-Pantothenate [extracellular] => ADP [cytoplasm] + H+ [cytoplasm] + phosphate [cytoplasm] + (R)-Pantothenate [cytoplasm]

90. Diphosphate export via proton symport
   H+ [cytoplasm] + Diphosphate [cytoplasm] => H+ [extracellular] + Diphosphate [extracellular]
   Genes: 206672.9.peg.606

91. proline transporter
   Sodium [extracellular] + L-proline [extracellular] <=> Sodium [cytoplasm] + L-proline [cytoplasm]
   Genes: 206672.9.peg.1341

92. Transport of Pyridoxamine via Diffusion
   Pyridoxamine [extracellular] <=> Pyridoxamine [cytoplasm]
   Genes: 206672.9.peg.877

93. Transport of Pyridoxine via Diffusion
   Pyridoxine [extracellular] <=> Pyridoxine [cytoplasm]
   Genes: 206672.9.peg.877

94. Transport of Pyridoxal
   Pyridoxal [extracellular] <=> Pyridoxal [cytoplasm]
   Genes: 206672.9.peg.877

95. raffinose transport via ABC system (import)
   ATP [cytoplasm] + H2O [cytoplasm] + Raffinose [extracellular] => ADP [cytoplasm] + H+ [cytoplasm] + phosphate [cytoplasm] + Raffinose [cytoplasm]

96. riboflavin transport in via proton symport reversible
   H+ [extracellular] + Riboflavin [extracellular] <=> H+ [cytoplasm] + Riboflavin [cytoplasm]
   Genes: 206672.9.peg.46

97. L-rhamnose transport via proton symport
   H+ [extracellular] + L-Rhamnose [extracellular] <=> H+ [cytoplasm] + L-Rhamnose [cytoplasm]

98. L-serine reversible transport via proton symport
   H+ [extracellular] + L-serine [extracellular] <=> H+ [cytoplasm] + L-serine [cytoplasm]

99. sulfate transport in via proton symport
   H+ [extracellular] + sulfate [extracellular] <=> H+ [cytoplasm] + sulfate [cytoplasm]

100. stachyose transport via ABC system (import)
   ATP [cytoplasm] + H2O [cytoplasm] + Stachyose [extracellular] => ADP [cytoplasm] + H+ [cytoplasm] + phosphate [cytoplasm] + Stachyose [cytoplasm]

101. succinate transport via proton symport
   H+ [extracellular] + Succinate [extracellular] <=> H+ [cytoplasm] + Succinate [cytoplasm]

102. sucrose transport in via proton symport
   H+ [extracellular] + Sucrose [extracellular] => H+ [cytoplasm] + Sucrose [cytoplasm]

103. taurine transport via ABC system, EC 3.6.3.36
   ATP [cytoplasm] + H2O [cytoplasm] + Taurine [extracellular] => ADP [cytoplasm] + H+ [cytoplasm] + phosphate [cytoplasm] + Taurine [cytoplasm]
   Genes: 206672.9.peg.110

104. Tetrahydrofolate secretion
   5,6,7,8-Tetrahydrofolate [cytoplasm] => 5,6,7,8-Tetrahydrofolate [extracellular]

105. thiamine transport via ABC system
   ATP [cytoplasm] + H2O [cytoplasm] + Thiamin [extracellular] => ADP [cytoplasm] + H+ [cytoplasm] + phosphate [cytoplasm] + Thiamin [cytoplasm]
   Genes: 206672.9.peg.1079 or (206672.9.peg.776 and 206672.9.peg.777)

106. L-threonine reversible transport via proton symport
   H+ [extracellular] + L-threonine [extracellular] <=> H+ [cytoplasm] + L-threonine [cytoplasm]

107. L-tryptophan reversible transport via proton symport
   H+ [extracellular] + L-tryptophan [extracellular] <=> H+ [cytoplasm] + L-tryptophan [cytoplasm]
   Genes: 206672.9.peg.1452

108. L-tyrosine reversible transport via proton symport
   H+ [extracellular] + L-tyrosine [extracellular] <=> H+ [cytoplasm] + L-tyrosine [cytoplasm]
   Genes: 206672.9.peg.1452

109. Urea Transport via Facilitate Diffusion
   Urea [extracellular] <=> Urea [cytoplasm]

110. L-valine transport via ABC system
   ATP [cytoplasm] + H2O [cytoplasm] + L-valine [extracellular] => ADP [cytoplasm] + H+ [cytoplasm] + phosphate [cytoplasm] + L-valine [cytoplasm]
   Genes: 206672.9.peg.1768 and 206672.9.peg.1769 and 206672.9.peg.1770 and 206672.9.peg.1771 and 206672.9.peg.1772

111. L-valine reversible transport via proton symport
   H+ [extracellular] + L-valine [extracellular] <=> H+ [cytoplasm] + L-valine [cytoplasm]
   Genes: 206672.9.peg.413

112. xanthine transport in via proton symport
   H+ [extracellular] + Xanthine [extracellular] <=> H+ [cytoplasm] + Xanthine [cytoplasm]
   Genes: 206672.9.peg.1255 or 206672.9.peg.589

113. D-xylose transport via ABC system
   ATP [cytoplasm] + H2O [cytoplasm] + aldehydo-D-xylose [extracellular] => ADP [cytoplasm] + H+ [cytoplasm] + phosphate [cytoplasm] + aldehydo-D-xylose [cytoplasm]

114. D-Xylose Reversible Transport
   aldehydo-D-xylose [extracellular] <=> aldehydo-D-xylose [cytoplasm]
   Genes: 206672.9.peg.1685

115. Major Facilitator(MFS) TCDB:2.A.1.14.6
   Chloride [extracellular] <=> Chloride [cytoplasm]
   Genes: 206672.9.peg.1292 or 206672.9.peg.649

116. Copper transport via ABC system, EC 3.6.3.4
   ATP [cytoplasm] + Cu2+ [extracellular] + H2O [cytoplasm] => ADP [cytoplasm] + Cu2+ [cytoplasm] + H+ [cytoplasm] + phosphate [cytoplasm]
   Genes: 206672.9.peg.1154 or 206672.9.peg.741

117. Copper export via ATPase, EC 3.6.3, 3.6.3.4
   ATP [cytoplasm] + Cu2+ [cytoplasm] + H2O [cytoplasm] => ADP [cytoplasm] + Cu2+ [extracellular] + H+ [cytoplasm] + phosphate [cytoplasm]
   Genes: 206672.9.peg.1154 or 206672.9.peg.741

118. magnesium transport via ABC system, EC 3.6.3.2
   ATP [cytoplasm] + H2O [cytoplasm] + magnesium [extracellular] => ADP [cytoplasm] + H+ [cytoplasm] + magnesium [cytoplasm] + phosphate [cytoplasm]

119. magnesium transport in/out via permease (no H+)
   magnesium [cytoplasm] <=> magnesium [extracellular]
   Genes: 206672.9.peg.306

120. D-ribose transport out via ABC system
   ATP [cytoplasm] + H2O [cytoplasm] + D-ribose [cytoplasm] => ADP [cytoplasm] + H+ [cytoplasm] + phosphate [cytoplasm] + D-ribose [extracellular]
   Genes: 206672.9.peg.38

121. D-ribose transport via ABC system, EC 3.6.3.17
   ATP [cytoplasm] + H2O [cytoplasm] + D-ribose [extracellular] => ADP [cytoplasm] + H+ [cytoplasm] + phosphate [cytoplasm] + D-ribose [cytoplasm]
   Genes: 206672.9.peg.38

Genes: 206672.9.peg.203, 206672.9.peg.204, 206672.9.peg.205, 206672.9.peg.206, 206672.9.peg.1136, 206672.9.peg.245, 206672.9.peg.521, 206672.9.peg.867, 206672.9.peg.1424, 206672.9.peg.1425, 206672.9.peg.1426, 206672.9.peg.1439, 206672.9.peg.1441, 206672.9.peg.1748, 206672.9.peg.1749, 206672.9.peg.1582, 206672.9.peg.1154, 206672.9.peg.741, 206672.9.peg.159, 206672.9.peg.306, 206672.9.peg.38, 206672.9.peg.679, 206672.9.peg.1696, 206672.9.peg.995, 206672.9.peg.996, 206672.9.peg.997, 206672.9.peg.1692, 206672.9.peg.1693, 206672.9.peg.1694, 206672.9.peg.81, 206672.9.peg.1155, 206672.9.peg.1601, 206672.9.peg.1768, 206672.9.peg.1769, 206672.9.peg.1770, 206672.9.peg.1771, 206672.9.peg.1772, 206672.9.peg.413, 206672.9.peg.749, 206672.9.peg.750, 206672.9.peg.1401, 206672.9.peg.658, 206672.9.peg.660, 206672.9.peg.1308, 206672.9.peg.988, 206672.9.peg.644, 206672.9.peg.1420, 206672.9.peg.820, 206672.9.peg.1180, 206672.9.peg.110, 206672.9.peg.1452, 206672.9.peg.1050, 206672.9.peg.1051, 206672.9.peg.1052, 206672.9.peg.1053, 206672.9.peg.606, 206672.9.peg.1341, 206672.9.peg.877, 206672.9.peg.46, 206672.9.peg.1079, 206672.9.peg.776, 206672.9.peg.777, 206672.9.peg.1255, 206672.9.peg.589, 206672.9.peg.1685, 206672.9.peg.696, 206672.9.peg.697, 206672.9.peg.698, 206672.9.peg.836, 206672.9.peg.1292, 206672.9.peg.649

Subsystem: Transport, extracellular